One subsystem of AGORA2 Staphylococcus aureus subsp aureus 103564, a genome-scale metabolic model of Staphylococcus aureus subsp aureus 103564, version 2.01: 160 reactions and 22 genes (part 1 of 2).

1. 14-methyl-hexa-decanoyl-ACP[acyl-carrier-protein] transferase, EC 2.3.1.180
   14-methyl-hexa-decanoyl-ACP + CoA ⇌ acyl carrier protein + fa12coa,Anteiso-C17:0 CoA Anteisoheptadecanoyl-CoA  (cytosol)
   Genes: S103564_RS08030

2. 2-methylbutanoyl-CoA[acyl-carrier-protein] transferase, EC 2.3.1.180
   2-methylbutanoyl-CoA(4-) + acyl carrier protein ⇌ 2-methylbutanoyl-ACP,2-methylbutyryl-ACP + CoA  (cytosol)
   Genes: S103564_RS08030

3. 12-methyl-tetra-decanoyl-ACP[acyl-carrier-protein] transferase, EC 2.3.1.180
   12-methyl-tetra-decanoyl-ACP + CoA ⇌ acyl carrier protein + fa4coa,Anteiso-C15:0 CoA Anteisopentadecanoyl-CoA  (cytosol)
   Genes: S103564_RS08030

4. 2-methylpropionyl-CoA[acyl-carrier-protein] transferase, EC 2.3.1.180
   acyl carrier protein + isobutyryl-CoA(4-) ⇌ 2-methylpropionyl-ACP,isobutyryl-ACP + CoA  (cytosol)
   Genes: S103564_RS08030

5. 14-methyl-pentadecanoyl-ACP[acyl-carrier-protein] transferase, EC 2.3.1.180
   14-methyl-pentadecanoyl-ACP + CoA ⇌ acyl carrier protein + fa6coa,Iso-C16:0 CoA Isohexadecanoyl-CoA  (cytosol)
   Genes: S103564_RS08030

6. 15-methyl-hexa-decanoyl-ACP[acyl-carrier-protein] transferase, EC 2.3.1.180
   15-methyl-hexa-decanoyl-ACP + CoA ⇌ acyl carrier protein + fa11coa, Iso-C17:0 CoA Isoheptadecanoyl-CoA  (cytosol)
   Genes: S103564_RS08030

7. 13-methyl-tetra-decanoyl-ACP[acyl-carrier-protein] transferase, EC 2.3.1.180
   13-methyl-tetra-decanoyl-ACP + CoA ⇌ acyl carrier protein + fa3coa,Iso-C15:0 CoA Isopentadecanoyl-CoA  (cytosol)
   Genes: S103564_RS08030

8. 12-methyl-tridecanoyl-ACP[acyl-carrier-protein] transferase, EC 2.3.1.180
   12-methyl-tridecanoyl-ACP + CoA ⇌ acyl carrier protein + fa1coa,Iso-C14:0 CoA Isotetradecanoyl-CoA  (cytosol)
   Genes: S103564_RS08030

9. 3-methylbutanoyl-CoA[acyl-carrier-protein] transferase, EC 2.3.1.180
   acyl carrier protein + Isovaleryl-CoA ⇌ 3-methylbutanoyl-ACP,isovaleryl-ACP + CoA  (cytosol)
   Genes: S103564_RS08030

10. hexadecanoyl-ACP[acyl-carrier-protein] transferase, EC 2.3.1.180
   CoA + Palmitoyl-ACP (n-C16:0ACP) ⇌ acyl carrier protein + Palmitoyl-CoA (n-C16:0CoA)  (cytosol)
   Genes: S103564_RS08030

11. stearyl-ACP[acyl-carrier-protein] transferase, EC 2.3.1.180
   CoA + Octadecanoyl-ACP (n-C18:0ACP) ⇌ acyl carrier protein + Stearoyl-CoA (n-C18:0CoA)  (cytosol)
   Genes: S103564_RS08030

12. tetradecanoyl-ACP[acyl-carrier-protein] transferase, EC 2.3.1.180
   CoA + Myristoyl-ACP (n-C14:0ACP) ⇌ acyl carrier protein + Tetradecanoyl-CoA (n-C14:0CoA)  (cytosol)
   Genes: S103564_RS08030

13. myristoyl-1-acylglycerol-3-phosphate O-acyltransferase, EC 2.3.1.51
   1-tetradecanoyl-sn-glycerol 3-phosphate + Tetradecanoyl-CoA (n-C14:0CoA) → CoA + 1,2-ditetradecanoyl-sn-glycerol 3-phosphate  (cytosol)
   Genes: S103564_RS09155

14. CDP-diacylglycerol synthetase (n-C14:0), EC 2.7.7.41
   CTP + H+ + 1,2-ditetradecanoyl-sn-glycerol 3-phosphate → CDP-1,2-ditetradecanoylglycerol + Diphosphate  (cytosol)
   Genes: S103564_RS08190

15. Phosphatidylglycerol synthase (n-C14:0), EC 2.7.8.5
   CDP-1,2-ditetradecanoylglycerol + Glycerol 3-phosphate → CMP + H+ + Phosphatidylglycerophosphate (ditetradecanoyl, n-C14:0)  (cytosol)
   Genes: S103564_RS08300

16. stearoyl-1-acylglycerol-3-phosphate O-acyltransferase, EC 2.3.1.51
   1-octadecanoyl-sn-glycerol 3-phosphate + Stearoyl-CoA (n-C18:0CoA) → CoA + 1,2-dioctadecanoyl-sn-glycerol 3-phosphate  (cytosol)
   Genes: S103564_RS09155

17. CDP-diacylglycerol synthetase (n-C18:0), EC 2.7.7.41
   CTP + H+ + 1,2-dioctadecanoyl-sn-glycerol 3-phosphate → CDP-1,2-dioctadecanoylglycerol + Diphosphate  (cytosol)
   Genes: S103564_RS08190

18. Phosphatidylglycerol synthase (n-C18:0), EC 2.7.8.5
   CDP-1,2-dioctadecanoylglycerol + Glycerol 3-phosphate → CMP + H+ + Phosphatidylglycerophosphate (dioctadecanoyl, n-C18:0)  (cytosol)
   Genes: S103564_RS08300

19. phosphatidylglycerol phosphate phosphatase (n-C18:0), EC 3.1.3.27
   H2O + Phosphatidylglycerophosphate (dioctadecanoyl, n-C18:0) → Phosphatidylglycerol (dioctadecanoyl, n-C18:0) + phosphate  (cytosol)

20. stearoyl-cardiolipin synthase, EC 2.7.8.-
   2 Phosphatidylglycerol (dioctadecanoyl, n-C18:0) ⇌ cardiolipin (tetraoctadecanoyl, n-C18:0) + Glycerol  (cytosol)
   Genes: S103564_RS04810 or S103564_RS15810

21. myristoyl-cardiolipin synthase, EC 2.7.8.-
   2 Phosphatidylglycerol (ditetradecanoyl, n-C14:0) ⇌ cardiolipin (tetratetradecanoyl, n-C14:0) + Glycerol  (cytosol)
   Genes: S103564_RS15810 or S103564_RS04810

22. palmitoyl-cardiolipin synthase, EC 2.7.8.-
   2 Phosphatidylglycerol (dihexadecanoyl, n-C16:0) ⇌ cardiolipin (tetrahexadecanoyl, n-C16:0) + Glycerol  (cytosol)
   Genes: S103564_RS15810 or S103564_RS04810

23. anteisopentadecanoyl-cardiolipin synthase, EC 2.7.8.-
   2 Phosphatidylglycerol (12-methyl-tetradecanoyl, anteiso-C15) ⇌ cardiolipin (12-methyl-tetradecanoyl, anteiso-C15) + Glycerol  (cytosol)
   Genes: S103564_RS04810 or S103564_RS15810

24. anteisoheptadecanoyl-cardiolipin synthase, EC 2.7.8.-
   2 Phosphatidylglycerol (14-methyl-hexadecanoyl, anteiso-C17) ⇌ cardiolipin (14-methyl-hexadecanoyl, anteiso-C17) + Glycerol  (cytosol)
   Genes: S103564_RS15810 or S103564_RS04810

25. isotetradecanoyl-cardiolipin synthase, EC 2.7.8.-
   2 Phosphatidylglycerol (12-methyltridecanoyl, iso-C14) ⇌ cardiolipin (12-methyl-tridecanoyl, iso-C14) + Glycerol  (cytosol)
   Genes: S103564_RS04810 or S103564_RS15810

26. isopentadecanoyl-cardiolipin synthase, EC 2.7.8.-
   2 Phosphatidylglycerol (13-methyltetradecanoyl, iso-C15) ⇌ cardiolipin (13-methyl-tetradecanoyl, iso-C15) + Glycerol  (cytosol)
   Genes: S103564_RS04810 or S103564_RS15810

27. isohexadecanoyl-cardiolipin synthase, EC 2.7.8.-
   2 Phosphatidylglycerol (14-methylpentadecanoyl, iso-C16) ⇌ cardiolipin (14-methyl-pentadecanoyl, iso-C16) + Glycerol  (cytosol)
   Genes: S103564_RS04810 or S103564_RS15810

28. isoheptadecanoyl-cardiolipin synthase, EC 2.7.8.-
   2 Phosphatidylglycerol (15-methyl-hexadecanoyl, iso-C17) ⇌ cardiolipin (15-methyl-hexadecanoyl, iso-C17) + Glycerol  (cytosol)
   Genes: S103564_RS04810 or S103564_RS15810

29. Glycerol Kinase, EC 2.7.1.30
   ATP + Glycerol → ADP + Glycerol 3-phosphate + H+  (cytosol)
   Genes: S103564_RS08380

30. glycerol-3-phosphate acyltransferase (C12:0), EC 2.3.1.15
   Dodecanoyl-ACP (n-C12:0ACP) + Glycerol 3-phosphate → 1-acyl-sn-glycerol 3-phosphate(2-) + acyl carrier protein  (cytosol)
   Genes: S103564_RS08025 and S103564_RS05930

31. 1-tetradecanoyl-sn-glycerol 3-phosphate O-acyltransferase (n-C12:0), EC 2.3.1.51
   1-acyl-sn-glycerol 3-phosphate(2-) + Dodecanoyl-ACP (n-C12:0ACP) → acyl carrier protein + 1,2-didodecanoyl-sn-glycerol 3-phosphate  (cytosol)
   Genes: S103564_RS09155

32. CDP-diacylglycerol synthetase (n-C12:0), EC 2.7.7.41
   CTP + H+ + 1,2-didodecanoyl-sn-glycerol 3-phosphate → CDP-1,2-didodecanoylglycerol + Diphosphate  (cytosol)
   Genes: S103564_RS08190

33. Phosphatidylglycerol synthase (n-C12:0), EC 2.7.8.5
   CDP-1,2-didodecanoylglycerol + Glycerol 3-phosphate → CMP + H+ + Phosphatidylglycerophosphate (didodecanoyl, n-C12:0)  (cytosol)
   Genes: S103564_RS08300

34. Lysophospholipase L1 (2-acylglycerophosphotidate, n-C12:0), EC 3.1.1.5
   1-acyl-sn-glycerol 3-phosphate(2-) + H2O → laurate + Glycerol 3-phosphate + H+  (cytosol)
   Genes: S103564_RS07640 or S103564_RS08390

35. glycerol-3-phosphate acyltransferase (C14:0), EC 2.3.1.15
   Glycerol 3-phosphate + Myristoyl-ACP (n-C14:0ACP) → 1-tetradecanoyl-sn-glycerol 3-phosphate + acyl carrier protein  (cytosol)
   Genes: S103564_RS08025 and S103564_RS05930

36. 1-tetradecanoyl-sn-glycerol 3-phosphate O-acyltransferase (n-C14:0), EC 2.3.1.51
   1-tetradecanoyl-sn-glycerol 3-phosphate + Myristoyl-ACP (n-C14:0ACP) → acyl carrier protein + 1,2-ditetradecanoyl-sn-glycerol 3-phosphate  (cytosol)
   Genes: S103564_RS09155

37. Lysophospholipase L1 (2-acylglycerophosphotidate, n-C14:0), EC 3.1.1.5
   1-tetradecanoyl-sn-glycerol 3-phosphate + H2O → Glycerol 3-phosphate + H+ + tetradecanoate (n-C14:0)  (cytosol)
   Genes: S103564_RS07640 or S103564_RS08390

38. glycerol-3-phosphate acyltransferase (C14:1), EC 2.3.1.15
   Glycerol 3-phosphate + cis-tetradec-7-enoyl-[acyl-carrier protein] (n-C14:1) → 1-tetradec-7-enoyl-sn-glycerol 3-phosphate + acyl carrier protein  (cytosol)
   Genes: S103564_RS08025 and S103564_RS05930

39. 1-tetradec-7-enoyl-sn-glycerol 3-phosphate O-acyltransferase (n-C14:1), EC 2.3.1.51
   1-tetradec-7-enoyl-sn-glycerol 3-phosphate + cis-tetradec-7-enoyl-[acyl-carrier protein] (n-C14:1) → acyl carrier protein + 1,2-ditetradec-7-enoyl-sn-glycerol 3-phosphate  (cytosol)
   Genes: S103564_RS09155

40. CDP-diacylglycerol synthetase (n-C14:1), EC 2.7.7.41
   CTP + H+ + 1,2-ditetradec-7-enoyl-sn-glycerol 3-phosphate → CDP-1,2-ditetradec-7-enoylglycerol + Diphosphate  (cytosol)
   Genes: S103564_RS08190

41. Phosphatidylglycerol synthase (n-C14:1), EC 2.7.8.5
   CDP-1,2-ditetradec-7-enoylglycerol + Glycerol 3-phosphate → CMP + H+ + Phosphatidylglycerophosphate (ditetradec-7-enoyl, n-C14:1)  (cytosol)
   Genes: S103564_RS08300

42. Lysophospholipase L1 (2-acylglycerophosphotidate, n-C14:1), EC 3.1.1.5
   1-tetradec-7-enoyl-sn-glycerol 3-phosphate + H2O → Glycerol 3-phosphate + H+ + tetradecenoate (n-C14:1)  (cytosol)
   Genes: S103564_RS07640 or S103564_RS08390

43. glycerol-3-phosphate acyltransferase (C16:0), EC 2.3.1.15
   Glycerol 3-phosphate + Palmitoyl-ACP (n-C16:0ACP) → 1-hexadecanoyl-sn-glycerol 3-phosphate + acyl carrier protein  (cytosol)
   Genes: S103564_RS08025 and S103564_RS05930

44. palmitoyl-1-acylglycerol-3-phosphate O-acyltransferase, EC 2.3.1.51
   1-hexadecanoyl-sn-glycerol 3-phosphate + Palmitoyl-CoA (n-C16:0CoA) → CoA + 1,2-dihexadecanoyl-sn-glycerol 3-phosphate  (cytosol)
   Genes: S103564_RS09155

45. CDP-diacylglycerol synthetase (n-C16:0), EC 2.7.7.41
   CTP + H+ + 1,2-dihexadecanoyl-sn-glycerol 3-phosphate → CDP-1,2-dihexadecanoylglycerol + Diphosphate  (cytosol)
   Genes: S103564_RS08190

46. Phosphatidylglycerol synthase (n-C16:0), EC 2.7.8.5
   CDP-1,2-dihexadecanoylglycerol + Glycerol 3-phosphate → CMP + H+ + Phosphatidylglycerophosphate (dihexadecanoyl, n-C16:0)  (cytosol)
   Genes: S103564_RS08300

47. 1-hexadecanoyl-sn-glycerol 3-phosphate O-acyltransferase (n-C16:0), EC 2.3.1.51
   1-hexadecanoyl-sn-glycerol 3-phosphate + Palmitoyl-ACP (n-C16:0ACP) → acyl carrier protein + 1,2-dihexadecanoyl-sn-glycerol 3-phosphate  (cytosol)
   Genes: S103564_RS09155

48. Lysophospholipase L1 (2-acylglycerophosphotidate, n-C16:0), EC 3.1.1.5
   1-hexadecanoyl-sn-glycerol 3-phosphate + H2O → Glycerol 3-phosphate + H+ + Hexadecanoate (n-C16:0)  (cytosol)
   Genes: S103564_RS08390 or S103564_RS07640

49. glycerol-3-phosphate acyltransferase (C16:1), EC 2.3.1.15
   Glycerol 3-phosphate + cis-hexadec-9-enoyl-[acyl-carrier protein] (n-C16:1) → 1-hexadec-9-enoyl-sn-glycerol 3-phosphate + acyl carrier protein  (cytosol)
   Genes: S103564_RS08025 and S103564_RS05930

50. 1-hexadec-7-enoyl-sn-glycerol 3-phosphate O-acyltransferase (n-C16:1), EC 2.3.1.51
   1-hexadec-9-enoyl-sn-glycerol 3-phosphate + cis-hexadec-9-enoyl-[acyl-carrier protein] (n-C16:1) → acyl carrier protein + 1,2-dihexadec-9-enoyl-sn-glycerol 3-phosphate  (cytosol)
   Genes: S103564_RS09155

51. CDP-diacylglycerol synthetase (n-C16:1), EC 2.7.7.41
   CTP + H+ + 1,2-dihexadec-9-enoyl-sn-glycerol 3-phosphate → CDP-1,2-dihexadec-9-enoylglycerol + Diphosphate  (cytosol)
   Genes: S103564_RS08190

52. Phosphatidylglycerol synthase (n-C16:1), EC 2.7.8.5
   CDP-1,2-dihexadec-9-enoylglycerol + Glycerol 3-phosphate → CMP + H+ + Phosphatidylglycerophosphate (dihexadec-9-enoyl, n-C16:1)  (cytosol)
   Genes: S103564_RS08300

53. Lysophospholipase L1 (2-acylglycerophosphotidate, n-C16:1), EC 3.1.1.5
   1-hexadec-9-enoyl-sn-glycerol 3-phosphate + H2O → Glycerol 3-phosphate + H+ + Hexadecenoate (n-C16:1)  (cytosol)
   Genes: S103564_RS07640 or S103564_RS08390

54. glycerol-3-phosphate acyltransferase (C18:0), EC 2.3.1.15
   Glycerol 3-phosphate + Octadecanoyl-ACP (n-C18:0ACP) → 1-octadecanoyl-sn-glycerol 3-phosphate + acyl carrier protein  (cytosol)
   Genes: S103564_RS05930 and S103564_RS08025

55. 1-octadecanoyl-sn-glycerol 3-phosphate O-acyltransferase (n-C18:0), EC 2.3.1.51
   1-octadecanoyl-sn-glycerol 3-phosphate + Octadecanoyl-ACP (n-C18:0ACP) → acyl carrier protein + 1,2-dioctadecanoyl-sn-glycerol 3-phosphate  (cytosol)
   Genes: S103564_RS09155

56. Phosphatidate phosphatase (n-C18:0), EC 3.1.3.4
   H2O + 1,2-dioctadecanoyl-sn-glycerol 3-phosphate → 1,2-Diacyl-sn-glycerol (dioctadecanoyl, n-C18:0) + phosphate  (cytosol)

57. diacylglycerol kinase (n-C18:0), EC 2.7.1.107
   1,2-Diacyl-sn-glycerol (dioctadecanoyl, n-C18:0) + ATP → ADP + H+ + 1,2-dioctadecanoyl-sn-glycerol 3-phosphate  (cytosol)
   Genes: S103564_RS09635

58. Lysophospholipase L1 (2-acylglycerophosphotidate, n-C18:0), EC 3.1.1.5
   1-octadecanoyl-sn-glycerol 3-phosphate + H2O → Glycerol 3-phosphate + H+ + octadecanoate (n-C18:0)  (cytosol)
   Genes: S103564_RS07640 or S103564_RS08390

59. glycerol-3-phosphate acyltransferase (C18:1), EC 2.3.1.15
   Glycerol 3-phosphate + cis-octadec-11-enoyl-[acyl-carrier protein] (n-C18:1) → 1-octadec-11-enoyl-sn-glycerol 3-phosphate + acyl carrier protein  (cytosol)
   Genes: S103564_RS08025 and S103564_RS05930

60. 1-octadec-7-enoyl-sn-glycerol 3-phosphate O-acyltransferase (n-C18:1), EC 2.3.1.51
   1-octadec-11-enoyl-sn-glycerol 3-phosphate + cis-octadec-11-enoyl-[acyl-carrier protein] (n-C18:1) → acyl carrier protein + 1,2-dioctadec-11-enoyl-sn-glycerol 3-phosphate  (cytosol)
   Genes: S103564_RS09155

61. CDP-diacylglycerol synthetase (n-C18:1), EC 2.7.7.41
   CTP + H+ + 1,2-dioctadec-11-enoyl-sn-glycerol 3-phosphate → CDP-1,2-dioctadec-11-enoylglycerol + Diphosphate  (cytosol)
   Genes: S103564_RS08190

62. Phosphatidylglycerol synthase (n-C18:1), EC 2.7.8.5
   CDP-1,2-dioctadec-11-enoylglycerol + Glycerol 3-phosphate → CMP + H+ + Phosphatidylglycerophosphate (dioctadec-11-enoyl, n-C18:1)  (cytosol)
   Genes: S103564_RS08300

63. Lysophospholipase L1 (2-acylglycerophosphotidate, n-C18:1), EC 3.1.1.5
   1-octadec-11-enoyl-sn-glycerol 3-phosphate + H2O → Glycerol 3-phosphate + H+ + octadecenoate (n-C18:1)  (cytosol)
   Genes: S103564_RS07640 or S103564_RS08390

64. anteisopentadecanoyl-glycerol-3-phosphate O-acyltransferase, EC 2.3.1.15
   fa4coa,Anteiso-C15:0 CoA Anteisopentadecanoyl-CoA + Glycerol 3-phosphate + H+ → 1-anteisopentadecanoyl-sn-glycerol 3-phosphate (12-methyl-tetradecanoyl, anteiso-C15) + CoA  (cytosol)
   Genes: S103564_RS05930 and S103564_RS08025

65. anteisopentadecanoyl-1-acylglycerol-3-phosphate O-acyltransferase, EC 2.3.1.51
   1-anteisopentadecanoyl-sn-glycerol 3-phosphate (12-methyl-tetradecanoyl, anteiso-C15) + fa4coa,Anteiso-C15:0 CoA Anteisopentadecanoyl-CoA → CoA + H+ + 1,2-dianteisopentadecanoyl-sn-glycerol 3-phosphate (12-methyl-tetradecanoyl, anteiso-C15)  (cytosol)
   Genes: S103564_RS09155

66. anteisopentadecanoyl-phosphatidate cytidylyltransferase, EC 2.7.7.41
   CTP + H+ + 1,2-dianteisopentadecanoyl-sn-glycerol 3-phosphate (12-methyl-tetradecanoyl, anteiso-C15) → CDP-1,2-dianteisopentadecanoylglycerol (12-methyl-tetradecanoyl, anteiso-C15) + Diphosphate  (cytosol)
   Genes: S103564_RS08190

67. anteisopentadecanoyl-CDPdiacylglycerolsn-glycerol-3-phosphate 3-phosphatidyltransferase, EC 2.7.8.5
   CDP-1,2-dianteisopentadecanoylglycerol (12-methyl-tetradecanoyl, anteiso-C15) + Glycerol 3-phosphate → CMP + H+ + Phosphatidylglycerophosphate (12-methyl-tetradecanoyl, anteiso-C15)  (cytosol)
   Genes: S103564_RS08300

68. anteisoheptadecanoyl-glycerol-3-phosphate O-acyltransferase, EC 2.3.1.15
   fa12coa,Anteiso-C17:0 CoA Anteisoheptadecanoyl-CoA + Glycerol 3-phosphate → 1-anteisoheptadecanoyl-sn-glycerol 3-phosphate (14-methyl-hexadecanoyl, anteiso-C17) + CoA  (cytosol)
   Genes: S103564_RS08025 and S103564_RS05930

69. anteisoheptadecanoyl-1-acylglycerol-3-phosphate O-acyltransferase, EC 2.3.1.51
   1-anteisoheptadecanoyl-sn-glycerol 3-phosphate (14-methyl-hexadecanoyl, anteiso-C17) + fa12coa,Anteiso-C17:0 CoA Anteisoheptadecanoyl-CoA → CoA + 1,2-dianteisoheptadecanoyl-sn-glycerol 3-phosphate (14-methyl-hexadecanoyl, anteiso-C17)  (cytosol)
   Genes: S103564_RS09155

70. anteisoheptadecanoyl-phosphatidate cytidylyltransferase, EC 2.7.7.41
   CTP + H+ + 1,2-dianteisoheptadecanoyl-sn-glycerol 3-phosphate (14-methyl-hexadecanoyl, anteiso-C17) → CDP-1,2-dianteisoheptadecanoylglycerol (14-methyl-hexadecanoyl, anteiso-C17) + Diphosphate  (cytosol)
   Genes: S103564_RS08190

71. anteisoheptadecanoyl-CDPdiacylglycerolsn-glycerol-3-phosphate 3-phosphatidyltransferase, EC 2.7.8.5
   CDP-1,2-dianteisoheptadecanoylglycerol (14-methyl-hexadecanoyl, anteiso-C17) + Glycerol 3-phosphate → CMP + H+ + Phosphatidylglycerophosphate (14-methyl-hexadecanoyl, anteiso-C17)  (cytosol)
   Genes: S103564_RS08300

72. anteisoheptadecanoyl-Phosphatidylglycerophosphate phosphohydrolase, EC 3.1.3.27
   H2O + Phosphatidylglycerophosphate (14-methyl-hexadecanoyl, anteiso-C17) → Phosphatidylglycerol (14-methyl-hexadecanoyl, anteiso-C17) + phosphate  (cytosol)

73. anteisoheptadecanoyl-CDPdiacylglycerol-serine O-phosphatidyltransferase, EC 2.7.8.8
   CDP-1,2-dianteisoheptadecanoylglycerol (14-methyl-hexadecanoyl, anteiso-C17) + L-serine → CMP + H+ + Phosphatidylserine (14-methyl-hexadecanoyl, anteiso-C17)  (cytosol)

74. anteisoheptadecanoyl-phosphatidylserine decarboxylase, EC 4.1.1.65
   H+ + Phosphatidylserine (14-methyl-hexadecanoyl, anteiso-C17) → CO2 + Phosphatidylethanolamine (14-methyl-hexadecanoyl, anteiso-C17)  (cytosol)

75. anteisoheptadecanoyl-phosphatidic acid phosphatase, EC 3.1.3.4
   H2O + 1,2-dianteisoheptadecanoyl-sn-glycerol 3-phosphate (14-methyl-hexadecanoyl, anteiso-C17) → 1,2-Dianteisoheptadecanoyl-sn-glycerol + phosphate  (cytosol)

76. anteisoheptadecanoyl-UDP-glucosyltransferase (monoglucosyl)
   1,2-Dianteisoheptadecanoyl-sn-glycerol + UDPglucose ⇌ H+ + Monoglucosyl-1,2 dianteisoheptadecanoylglycerol + UDP  (cytosol)
   Genes: S103564_RS16015

77. anteisoheptadecanoyl-UDP-glucosyltransferase (diglucosyl)
   Monoglucosyl-1,2 dianteisoheptadecanoylglycerol + UDPglucose ⇌ Diglucosyl-1,2 dianteisoheptadecanoylglycerol + H+ + UDP  (cytosol)
   Genes: S103564_RS16015

78. anteisoheptadecanoyl-Diacylglycerol kinase, EC 2.7.1.107
   1,2-Dianteisoheptadecanoyl-sn-glycerol + ATP → ADP + H+ + 1,2-dianteisoheptadecanoyl-sn-glycerol 3-phosphate (14-methyl-hexadecanoyl, anteiso-C17)  (cytosol)
   Genes: S103564_RS09635

79. isotetradecanoyl-glycerol-3-phosphate O-acyltransferase, EC 2.3.1.15
   Glycerol 3-phosphate + H+ + fa1coa,Iso-C14:0 CoA Isotetradecanoyl-CoA → 1-isotetradecanoyl-sn-glycerol 3-phosphate (12-methyl-tridecanoyl, iso-C14) + CoA  (cytosol)
   Genes: S103564_RS05930 and S103564_RS08025

80. isotetradecanoyl-1-acylglycerol-3-phosphate O-acyltransferase, EC 2.3.1.51
   1-isotetradecanoyl-sn-glycerol 3-phosphate (12-methyl-tridecanoyl, iso-C14) + fa1coa,Iso-C14:0 CoA Isotetradecanoyl-CoA → CoA + H+ + 1,2-diisotetradecanoyl-sn-glycerol 3-phosphate (12-methyl-tridecanoyl, iso-C14)  (cytosol)
   Genes: S103564_RS09155

81. isotetradecanoyl-phosphatidate cytidylyltransferase, EC 2.7.7.41
   CTP + H+ + 1,2-diisotetradecanoyl-sn-glycerol 3-phosphate (12-methyl-tridecanoyl, iso-C14) → CDP-1,2-diisotetradecanoylglycerol (12-methyl-tridecanoyl, iso-C14) + Diphosphate  (cytosol)
   Genes: S103564_RS08190

Subsystem: Glycerophospholipid metabolism